Glyoxylate Metabolism in an organism or community that the file does not name
Subsystem of SRR9206203.asm1 (Gibbons-Lab/2021_microbiome_course_data), a genome-scale metabolic model of an organism or community that the file does not name. It holds 5 reactions and 4 genes.
The model file names no subsystems; reactions are grouped by the subsystem or pathway that their identifiers have in BiGG, VMH, KEGG or MetaCyc, so a group may be only a fragment of its pathway.

1. Dehydroglycine Hydratase
   Dehydroglycine + H2O + H+ => Glyoxylate + Ammonium  (cytosol)
   Genes: none (spontaneous)

2. Glyoxalate carboligase, EC 4.1.1.47
   2 Glyoxylate + H+ => 2-Hydroxy-3-oxopropanoate + CO2  (cytosol)
   Genes: k141_151_42
   Rhea 10136, 10137; KEGG R00013; MetaNetX MNXR100303

3. Glycolate dehydrogenase (NAD), EC 1.1.1.26, 1.1.1.29, 1.1.1.79
   Glyoxylate + H+ + NADH => Glycolate + NAD+  (cytosol)
   Genes: k141_16_65 or k141_373_64
   Rhea 18229, 18230; KEGG R00717; MetaNetX MNXR100331

4. Glycolate dehydrogenase (NADP), EC 1.1.1.79
   Glyoxylate + H+ + NADPH => Glycolate + NADP+  (cytosol)
   Genes: k141_16_65 or k141_373_64
   Rhea 10992, 10993; KEGG R00465; MetaNetX MNXR100332

5. Glycerate kinase, EC 2.7.1.31
   ATP + (R)-Glycerate => 3-Phospho-D-glycerate + ADP + H+  (cytosol)
   Genes: k141_201_73
   Rhea 23516, 23517; KEGG R01514; MetaNetX MNXR100328

Genes: k141_151_42, k141_201_73, k141_16_65, k141_373_64